Phenylalanine metabolism in Homo sapiens
Subsystem of blankName (saracardoso/Metabolic_Models), a genome-scale metabolic model of Homo sapiens. It holds 6 reactions and 3 genes.

1. Phenylalanine Transaminase, Mitochondrial, EC 2.6.1.58
   AKG + phenylalanine <-> glutamate + phenylpyruvate  (mitochondria)
   Genes: GOT2 or TAT

2. Formation of Phenyl-Lactate, EC 1.1.1.28
   NAD+ + Phenyllactate -> H+ + NADH + phenylpyruvate  (cytosol) Closed in the default model.

3. Hydroxylation of 3- (3-Hydroxyphenyl)Propionate, EC 3.1.1.4
   H+ + NADPH + O2 + 3-(3-Hydroxy-Phenyl)Propionate -> H2O + NADP+ + 3-(3-Hydroxy-Phenyl)Propionate Hydroxy Derivative  (cytosol)
   Evidence: PMID 11375750

4. Glucuronidation of 3- (3-Hydroxyphenyl)Propionate Hydroxy Derivative
   UDP-glucuronate + 3-(3-Hydroxy-Phenyl)Propionate Hydroxy Derivative -> H+ + UDP + 3-(3-Hydroxy-Phenyl)Propionate Hydroxy Derivative Glucuronide  (cytosol)
   Evidence: PMID 11375750

5. Phenylacetate Coenzyme A Ligase, Mitochondrial
   ATP + CoA + phenylacetate -> AMP + PPi + phenylacetyl-CoA  (mitochondria) Closed in the default model.

6. Glycine-N-Acetyltransferase
   glycine + phenylacetyl-CoA -> CoA + H+ + phenylacetylglycine  (mitochondria)
   Genes: GLYAT
   Evidence: PMID 18854818, 21591676 Closed in the default model.

Genes: GOT2, TAT, GLYAT